F3M07 (sirno/niche_expansion_data): Transport, Inner Membrane (part 1 of 2)
Organism: an organism or community that the file does not name
178 reactions and 80 genes.
The model file names no subsystems; reactions are grouped by the subsystem or pathway that their identifiers have in BiGG, VMH, KEGG or MetaCyc, so a group may be only a fragment of its pathway.

1. 1,2 diacylglycerol transport via flipping (periplasm to cytoplasm, n-C16:1)
   1,2-Diacyl-sn-glycerol (dihexadec-9-enoyl, n-C16:1) [periplasm] => 1,2-Diacyl-sn-glycerol (dihexadec-9-enoyl, n-C16:1) [cytosol]

2. 1,2 diacylglycerol transport via flipping (periplasm to cytoplasm, n-C18:1)
   1,2-Diacyl-sn-glycerol (dioctadec-11-enoyl, n-C18:1) [periplasm] => 1,2-Diacyl-sn-glycerol (dioctadec-11-enoyl, n-C18:1) [cytosol]

3. 2-Acyl-sn-glycero-3-phosphatidate (n-C12:0) transporter via facilitated diffusion (periplasm)
   2-dodecanoyl-sn-glycerol 3-phosphate [periplasm] => 2-dodecanoyl-sn-glycerol 3-phosphate [cytosol]

4. 2-Acyl-sn-glycero-3-phosphatidate (n-C14:0) transporter via facilitated diffusion (periplasm)
   2-tetradecanoyl-sn-glycerol 3-phosphate [periplasm] => 2-tetradecanoyl-sn-glycerol 3-phosphate [cytosol]

5. 2-Acyl-sn-glycero-3-phosphatidate (n-C14:1) transporter via facilitated diffusion (periplasm)
   2-tetradec-7-enoyl-sn-glycerol 3-phosphate [periplasm] => 2-tetradec-7-enoyl-sn-glycerol 3-phosphate [cytosol]

6. 2-Acyl-sn-glycero-3-phosphatidate (n-C16:0) transporter via facilitated diffusion (periplasm)
   2-hexadecanoyl-sn-glycerol 3-phosphate [periplasm] => 2-hexadecanoyl-sn-glycerol 3-phosphate [cytosol]

7. 2-Acyl-sn-glycero-3-phosphatidate (n-C16:1) transporter via facilitated diffusion (periplasm)
   2-hexadec-9-enoyl-sn-glycerol 3-phosphate [periplasm] => 2-hexadec-9-enoyl-sn-glycerol 3-phosphate [cytosol]

8. 2-Acyl-sn-glycero-3-phosphatidate (n-C18:0) transporter via facilitated diffusion (periplasm)
   2-octadecanoyl-sn-glycerol 3-phosphate [periplasm] => 2-octadecanoyl-sn-glycerol 3-phosphate [cytosol]

9. 2-Acyl-sn-glycero-3-phosphatidate (n-C18:1) transporter via facilitated diffusion (periplasm)
   2-octadec-11-enoyl-sn-glycerol 3-phosphate [periplasm] => 2-octadec-11-enoyl-sn-glycerol 3-phosphate [cytosol]

10. 2-Acyl-sn-glycero-3-phosphoethanolamine (n-C12:0) transporter via facilitated diffusion (periplasm)
   2-Acyl-sn-glycero-3-phosphoethanolamine (n-C12:0) [periplasm] => 2-Acyl-sn-glycero-3-phosphoethanolamine (n-C12:0) [cytosol]

11. 2-Acyl-sn-glycero-3-phosphoethanolamine (n-C14:0) transporter via facilitated diffusion (periplasm)
   2-Acyl-sn-glycero-3-phosphoethanolamine (n-C14:0) [periplasm] => 2-Acyl-sn-glycero-3-phosphoethanolamine (n-C14:0) [cytosol]

12. 2-Acyl-sn-glycero-3-phosphoethanolamine (n-C14:1) transporter via facilitated diffusion (periplasm)
   2-Acyl-sn-glycero-3-phosphoethanolamine (n-C14:1) [periplasm] => 2-Acyl-sn-glycero-3-phosphoethanolamine (n-C14:1) [cytosol]

13. 2-Acyl-sn-glycero-3-phosphoethanolamine (n-C16:0) transporter via facilitated diffusion (periplasm)
   2-Acyl-sn-glycero-3-phosphoethanolamine (n-C16:0) [periplasm] => 2-Acyl-sn-glycero-3-phosphoethanolamine (n-C16:0) [cytosol]

14. 2-Acyl-sn-glycero-3-phosphoethanolamine (n-C16:1) transporter via facilitated diffusion (periplasm)
   2-Acyl-sn-glycero-3-phosphoethanolamine (n-C16:1) [periplasm] => 2-Acyl-sn-glycero-3-phosphoethanolamine (n-C16:1) [cytosol]

15. 2-Acyl-sn-glycero-3-phosphoethanolamine (n-C18:0) transporter via facilitated diffusion (periplasm)
   2-Acyl-sn-glycero-3-phosphoethanolamine (n-C18:0) [periplasm] => 2-Acyl-sn-glycero-3-phosphoethanolamine (n-C18:0) [cytosol]

16. 2-Acyl-sn-glycero-3-phosphoethanolamine (n-C18:1) transporter via facilitated diffusion (periplasm)
   2-Acyl-sn-glycero-3-phosphoethanolamine (n-C18:1) [periplasm] => 2-Acyl-sn-glycero-3-phosphoethanolamine (n-C18:1) [cytosol]

17. 2-Acyl-sn-glycero-3-phosphoglycerol (n-C12:0) transporter via facilitated diffusion (periplasm)
   2-Acyl-sn-glycero-3-phosphoglycerol (n-C12:0) [periplasm] => 2-Acyl-sn-glycero-3-phosphoglycerol (n-C12:0) [cytosol]

18. 2-Acyl-sn-glycero-3-phosphoglycerol (n-C14:0) transporter via facilitated diffusion (periplasm)
   2-Acyl-sn-glycero-3-phosphoglycerol (n-C14:0) [periplasm] => 2-Acyl-sn-glycero-3-phosphoglycerol (n-C14:0) [cytosol]

19. 2-Acyl-sn-glycero-3-phosphoglycerol (n-C14:1) transporter via facilitated diffusion (periplasm)
   2-Acyl-sn-glycero-3-phosphoglycerol (n-C14:1) [periplasm] => 2-Acyl-sn-glycero-3-phosphoglycerol (n-C14:1) [cytosol]

20. 2-Acyl-sn-glycero-3-phosphoglycerol (n-C16:0) transporter via facilitated diffusion (periplasm)
   2-Acyl-sn-glycero-3-phosphoglycerol (n-C16:0) [periplasm] => 2-Acyl-sn-glycero-3-phosphoglycerol (n-C16:0) [cytosol]

21. 2-Acyl-sn-glycero-3-phosphoglycerol (n-C16:1) transporter via facilitated diffusion (periplasm)
   2-Acyl-sn-glycero-3-phosphoglycerol (n-C16:1) [periplasm] => 2-Acyl-sn-glycero-3-phosphoglycerol (n-C16:1) [cytosol]

22. 2-Acyl-sn-glycero-3-phosphoglycerol (n-C18:0) transporter via facilitated diffusion (periplasm)
   2-Acyl-sn-glycero-3-phosphoglycerol (n-C18:0) [periplasm] => 2-Acyl-sn-glycero-3-phosphoglycerol (n-C18:0) [cytosol]

23. 2-Acyl-sn-glycero-3-phosphoglycerol (n-C18:1) transporter via facilitated diffusion (periplasm)
   2-Acyl-sn-glycero-3-phosphoglycerol (n-C18:1) [periplasm] => 2-Acyl-sn-glycero-3-phosphoglycerol (n-C18:1) [cytosol]

24. H+/Isovalerate symport (periplasm)
   H+ [periplasm] + 3-Methylbutanoic acid [periplasm] => H+ [cytosol] + 3-Methylbutanoic acid [cytosol]
   Genes: SEED_fig_6666666_304739_peg_234

25. Na+/Isovalerate symport (periplasm)
   Sodium [periplasm] + 3-Methylbutanoic acid [periplasm] => Sodium [cytosol] + 3-Methylbutanoic acid [cytosol]
   Genes: SEED_fig_6666666_304739_peg_234

26. 4 hydroxyphenylacetate transport in via proton symport periplasm
   H+ [periplasm] + 4-Hydroxyphenylacetate [periplasm] => H+ [cytosol] + 4-Hydroxyphenylacetate [cytosol]
   Genes: SEED_fig_6666666_304739_peg_78

27. 5-Methylthio-D-ribose transport via proton symport (periplasm)
   5-Methylthio-D-ribose [cytosol] + H+ [cytosol] => 5-Methylthio-D-ribose [periplasm] + H+ [periplasm]

28. Acetaldehyde reversible transport (periplasm)
   Acetaldehyde [periplasm] <=> Acetaldehyde [cytosol]
   Genes: none (spontaneous)

29. N-Acetyl-D-glucosamine transport via PEP:Pyr PTS  (periplasm)
   Phosphoenolpyruvate [cytosol] + N-Acetyl-D-glucosamine [periplasm] => N-Acetyl-D-glucosamine 6-phosphate [cytosol] + Pyruvate [cytosol]
   Genes: SEED_fig_6666666_304739_peg_345 or (SEED_fig_6666666_304739_peg_2325 and SEED_fig_6666666_304739_peg_345)

30. Pyruvate reversible transport via proton symport (periplasm)
   H+ [periplasm] + Pyruvate [periplasm] <=> H+ [cytosol] + Pyruvate [cytosol]
   Genes: SEED_fig_6666666_304739_peg_234

31. N-acetyl-D-mannosamine transport via PTS  (periplasm)
   Phosphoenolpyruvate [cytosol] + N-Acetyl-D-mannosamine [periplasm] => N-Acetyl-D-mannosamine 6-phosphate [cytosol] + Pyruvate [cytosol]
   Genes: SEED_fig_6666666_304739_peg_345

32. N-acetylmuramate transport via PEP:Pyr PTS (periplasm)
   Phosphoenolpyruvate [cytosol] + N-Acetylmuramate [periplasm] => N-acetylmuramate 6-phosphate [cytosol] + Pyruvate [cytosol]
   Genes: SEED_fig_6666666_304739_peg_2325 and SEED_fig_6666666_304739_peg_345

33. O-Acetyl-L-serine export via facilitated transport
   O-Acetyl-L-serine [cytosol] => O-Acetyl-L-serine [periplasm]
   Genes: SEED_fig_6666666_304739_peg_3210 or SEED_fig_6666666_304739_peg_994

34. Acetate reversible transport via proton symport (periplasm)
   Acetate [periplasm] + H+ [periplasm] <=> Acetate [cytosol] + H+ [cytosol]
   Genes: SEED_fig_6666666_304739_peg_234

35. Na+/Acetate symport (periplasm)
   Acetate [periplasm] + Sodium [periplasm] <=> Acetate [cytosol] + Sodium [cytosol]
   Genes: SEED_fig_6666666_304739_peg_234

36. Adenine transport via proton symport (reversible) (periplasm)
   Adenine [periplasm] + H+ [periplasm] <=> Adenine [cytosol] + H+ [cytosol]
   Genes: SEED_fig_6666666_304739_peg_810

37. L-alanine transport via ABC system (periplasm)
   ATP [cytosol] + H2O [cytosol] + L-Alanine [periplasm] => ADP [cytosol] + L-Alanine [cytosol] + H+ [cytosol] + Phosphate [cytosol]
   Genes: SEED_fig_6666666_304739_peg_1248

38. D-alanyl-D-alanine (DalaDala) transport via ABC system (periplasm)
   ATP [cytosol] + H2O [cytosol] + D-Alanyl-D-alanine [periplasm] => ADP [cytosol] + D-Alanyl-D-alanine [cytosol] + H+ [cytosol] + Phosphate [cytosol]
   Genes: (SEED_fig_6666666_304739_peg_2086 and SEED_fig_6666666_304739_peg_2089 and SEED_fig_6666666_304739_peg_2090) or (SEED_fig_6666666_304739_peg_2086 and SEED_fig_6666666_304739_peg_2088 and SEED_fig_6666666_304739_peg_2089 and SEED_fig_6666666_304739_peg_2090)

39. Arbutin transport via PEP:Pyr PTS (periplasm)
   Phosphoenolpyruvate [cytosol] + Arbutin [periplasm] => Arbutin 6-phosphate [cytosol] + Pyruvate [cytosol]
   Genes: SEED_fig_6666666_304739_peg_345

40. L-arginine transport via ABC system (periplasm), EC 3.6.3.21
   ATP [cytosol] + H2O [cytosol] + L-Arginine [periplasm] => ADP [cytosol] + L-Arginine [cytosol] + H+ [cytosol] + Phosphate [cytosol]
   Genes: SEED_fig_6666666_304739_peg_2314

41. Arsenite transporter via sodium antiport (periplasm)
   Arsenite [cytosol] + Sodium [periplasm] => Sodium [cytosol] + Arsenite [periplasm]
   Genes: SEED_fig_6666666_304739_peg_571

42. L-aspartate transport via ABC system (periplasm), EC 3.6.3.21
   ATP [cytosol] + H2O [cytosol] + L-Aspartate [periplasm] => ADP [cytosol] + L-Aspartate [cytosol] + H+ [cytosol] + Phosphate [cytosol]
   Genes: SEED_fig_6666666_304739_peg_1248

43. L-aspartate transport in via proton symport (periplasm)
   L-Aspartate [periplasm] + H+ [periplasm] => L-Aspartate [cytosol] + H+ [cytosol]
   Genes: SEED_fig_6666666_304739_peg_1346

44. Bicarbonate transport via ABC system (periplasm)
   ATP [cytosol] + H2O [cytosol] + Bicarbonate [periplasm] => ADP [cytosol] + H+ [cytosol] + Bicarbonate [cytosol] + Phosphate [cytosol]
   Genes: SEED_fig_6666666_304739_peg_3230 and SEED_fig_6666666_304739_peg_3231

45. Butanesulfonate transport via ABC system (periplasm)
   ATP [cytosol] + H2O [cytosol] + Butanesulfonate [periplasm] => ADP [cytosol] + Butanesulfonate [cytosol] + H+ [cytosol] + Phosphate [cytosol]
   Genes: SEED_fig_6666666_304739_peg_2619

46. Butyrate transport via proton symport, reversible (periplasm)
   Butyrate (n-C4:0) [periplasm] + H+ [periplasm] <=> Butyrate (n-C4:0) [cytosol] + H+ [cytosol]
   Genes: SEED_fig_6666666_304739_peg_234

47. Butyrate transport via sodium symport (periplasm)
   Butyrate (n-C4:0) [periplasm] + Sodium [periplasm] => Butyrate (n-C4:0) [cytosol] + Sodium [cytosol]
   Genes: SEED_fig_6666666_304739_peg_234

48. Cellobiose transport via PEPPyr PTS
   Phosphoenolpyruvate [cytosol] + Cellobiose [extracellular space] => Pyruvate [cytosol] + 6pgg c [cytosol]
   Genes: SEED_fig_6666666_304739_peg_345 and SEED_fig_6666666_304739_peg_905

49. L-Cysteinylglycine (Cys-Gly) transport via ABC system (periplasm)
   ATP [cytosol] + H2O [cytosol] + Cys-Gly [periplasm] => ADP [cytosol] + Cys-Gly [cytosol] + H+ [cytosol] + Phosphate [cytosol]
   Genes: (SEED_fig_6666666_304739_peg_2086 and SEED_fig_6666666_304739_peg_2089 and SEED_fig_6666666_304739_peg_2090) or (SEED_fig_6666666_304739_peg_2086 and SEED_fig_6666666_304739_peg_2088 and SEED_fig_6666666_304739_peg_2089 and SEED_fig_6666666_304739_peg_2090)

50. Choline transport via proton symport (periplasm)
   Choline [periplasm] + H+ [periplasm] => Choline [cytosol] + H+ [cytosol]
   Genes: SEED_fig_6666666_304739_peg_739

51. Chitobiose transport via PEP:Pyr PTS (periplasm)
   Phosphoenolpyruvate [cytosol] + N,N'-diacetylchitobiose [periplasm] => Diacetylchitobiose-6-phosphate [cytosol] + Pyruvate [cytosol]
   Genes: SEED_fig_6666666_304739_peg_345

52. CO2 transporter via diffusion (periplasm)
   CO2 [periplasm] <=> CO2 [cytosol]
   Genes: none (spontaneous)

53. Coprogen transport via ABC system (periplasm)
   ATP [cytosol] + H2O [cytosol] + Coprogen [periplasm] => ADP [cytosol] + Coprogen [cytosol] + H+ [cytosol] + Phosphate [cytosol]
   Genes: SEED_fig_6666666_304739_peg_1433

54. P-cresol transport out via proton antiport (periplasm)
   P-Cresol [cytosol] + H+ [periplasm] => H+ [cytosol] + P-Cresol [periplasm]

55. L-carnitine outward transport (H+ antiport)
   L-Carnitine [periplasm] + H+ [periplasm] <=> L-Carnitine [cytosol] + H+ [cytosol]

56. Carnitine/butyrobetaine antiporter (periplasm)
   Gamma-butyrobetaine [cytosol] + L-Carnitine [periplasm] => L-Carnitine [cytosol] + Gamma-butyrobetaine [periplasm]

57. Chromate transport via ABC system (periplasm)
   ATP [cytosol] + H2O [cytosol] + Chromate [periplasm] => ADP [cytosol] + H+ [cytosol] + Phosphate [cytosol] + Chromate [cytosol]
   Genes: SEED_fig_6666666_304739_peg_894

58. Copper transport via ABC system (periplasm), EC 3.6.3.4
   ATP [cytosol] + H2O [cytosol] + Cu2+ [periplasm] => ADP [cytosol] + Cu2+ [cytosol] + H+ [cytosol] + Phosphate [cytosol]
   Genes: SEED_fig_6666666_304739_peg_2619

59. L-cysteine export via ABC system (cytoplasm to periplasm), EC 3.6.3.21
   ATP [cytosol] + L-Cysteine [cytosol] + H2O [cytosol] => ADP [cytosol] + H+ [cytosol] + Phosphate [cytosol] + L-Cysteine [periplasm]
   Genes: SEED_fig_6666666_304739_peg_3002 and SEED_fig_6666666_304739_peg_3003

60. L-cysteine export via facilitated transport
   L-Cysteine [cytosol] => L-Cysteine [periplasm]
   Genes: SEED_fig_6666666_304739_peg_3210 or SEED_fig_6666666_304739_peg_994

61. Ethanol reversible transport via diffusion (periplasm)
   Ethanol [periplasm] <=> Ethanol [cytosol]
   Genes: none (spontaneous)

62. Iron (III) transport via ABC system (GTP) (periplasm)
   GTP [cytosol] + H2O [cytosol] + Fe3+ [periplasm] => Fe3+ [cytosol] + GDP [cytosol] + H+ [cytosol] + Phosphate [cytosol]
   Genes: SEED_fig_6666666_304739_peg_944

63. Enterochelin transport (secretion)
   Enterochelin [cytosol] + H+ [periplasm] => H+ [cytosol] + Enterochelin [periplasm]

64. Fructose transport via PEP:Pyr PTS (f6p generating) (periplasm)
   Phosphoenolpyruvate [cytosol] + D-Fructose [periplasm] => D-Fructose 6-phosphate [cytosol] + Pyruvate [cytosol]
   Genes: SEED_fig_6666666_304739_peg_345

65. D-fructose transport via PEP:Pyr PTS (periplasm)
   Phosphoenolpyruvate [cytosol] + D-Fructose [periplasm] => D-Fructose 1-phosphate [cytosol] + Pyruvate [cytosol]
   Genes: SEED_fig_6666666_304739_peg_345

66. Sn-glycerol-3-phosphocholine transport via ABC system (periplasm)
   ATP [cytosol] + H2O [cytosol] + Sn-Glycero-3-phosphocholine [periplasm] => ADP [cytosol] + Sn-Glycero-3-phosphocholine [cytosol] + H+ [cytosol] + Phosphate [cytosol]

67. Sn-glycerol-3-phosphoethanolamine transport via ABC system (periplasm)
   ATP [cytosol] + H2O [cytosol] + Sn-Glycero-3-phospho-1-inositol [periplasm] => ADP [cytosol] + Sn-Glycero-3-phospho-1-inositol [cytosol] + H+ [cytosol] + Phosphate [cytosol]

68. Sn-glycerol-3-phosphoserine transport via ABC system (periplasm)
   ATP [cytosol] + H2O [cytosol] + Glycerophosphoserine [periplasm] => ADP [cytosol] + Glycerophosphoserine [cytosol] + H+ [cytosol] + Phosphate [cytosol]

69. L-galactonate transport via proton symport (periplasm)
   L-Galactonate [periplasm] + H+ [periplasm] => L-Galactonate [cytosol] + H+ [cytosol]

70. Galactitol transport via PEP:Pyr PTS (periplasm)
   Phosphoenolpyruvate [cytosol] + Galactitol [periplasm] => Galactitol 1-phosphate [cytosol] + Pyruvate [cytosol]
   Genes: SEED_fig_6666666_304739_peg_345

71. D-galacturonate transport via proton symport, reversible (periplasm)
   D-Galacturonate [periplasm] + H+ [periplasm] <=> D-Galacturonate [cytosol] + H+ [cytosol]
   Genes: SEED_fig_6666666_304739_peg_1071

72. D-glucosamine transport via PEP:Pyr PTS (periplasm)
   Phosphoenolpyruvate [cytosol] + D-Glucosamine [periplasm] => D-Glucosamine 6-phosphate [cytosol] + Pyruvate [cytosol]
   Genes: SEED_fig_6666666_304739_peg_345

73. D-glucose transport via PEP:Pyr PTS (periplasm)
   Phosphoenolpyruvate [cytosol] + D-Glucose [periplasm] => D-Glucose 6-phosphate [cytosol] + Pyruvate [cytosol]
   Genes: SEED_fig_6666666_304739_peg_345 or (SEED_fig_6666666_304739_peg_2325 and SEED_fig_6666666_304739_peg_345)

74. D-glucuronate transport via proton symport, reversible (periplasm)
   D-Glucuronate [periplasm] + H+ [periplasm] <=> D-Glucuronate [cytosol] + H+ [cytosol]
   Genes: SEED_fig_6666666_304739_peg_1071

75. L-glutamine transport via ABC system (periplasm), EC 3.6.3.21
   ATP [cytosol] + H2O [cytosol] + L-Glutamine [periplasm] => ADP [cytosol] + L-Glutamine [cytosol] + H+ [cytosol] + Phosphate [cytosol]
   Genes: SEED_fig_6666666_304739_peg_253

76. L-glutamate transport via ABC system (periplasm), EC 3.6.3.21
   ATP [cytosol] + H2O [cytosol] + L-Glutamate [periplasm] => ADP [cytosol] + L-Glutamate [cytosol] + H+ [cytosol] + Phosphate [cytosol]
   Genes: SEED_fig_6666666_304739_peg_1248

77. 4-aminobutyrate/glutamate antiport (periplasm)
   4-Aminobutanoate [cytosol] + L-Glutamate [periplasm] <=> L-Glutamate [cytosol] + 4-Aminobutanoate [periplasm]

78. L-glutamate transport via proton symport, reversible (periplasm)
   L-Glutamate [periplasm] + H+ [periplasm] <=> L-Glutamate [cytosol] + H+ [cytosol]
   Genes: SEED_fig_6666666_304739_peg_1346 or (SEED_fig_6666666_304739_peg_864 and SEED_fig_6666666_304739_peg_865)

79. Glyceraldehyde facilitated diffusion (periplasm)
   D-Glyceraldehyde [periplasm] <=> D-Glyceraldehyde [cytosol]

80. Glycine betaine transport via proton symport (periplasm)
   Glycine betaine [periplasm] + H+ [periplasm] => Glycine betaine [cytosol] + H+ [cytosol]

81. Sn-Glycerol 2-phosphate transport via ABC system (periplasm)
   ATP [cytosol] + H2O [cytosol] + Glycerol 2-phosphate [periplasm] => ADP [cytosol] + Glycerol 2-phosphate [cytosol] + H+ [cytosol] + Phosphate [cytosol]

82. D-glycerate transport via proton symport, reversible (periplasm)
   (R)-Glycerate [periplasm] + H+ [periplasm] <=> (R)-Glycerate [cytosol] + H+ [cytosol]

83. Glycerol transport via channel (periplasm)
   Glycerol [cytosol] <=> Glycerol [periplasm]
   Genes: none (spontaneous)

84. Glycine transport in via sodium symport (periplasm)
   Glycine [periplasm] + Sodium [periplasm] => Glycine [cytosol] + Sodium [cytosol]

85. Glutathione export via ABC system (cytoplasm to periplasm)
   ATP [cytosol] + Reduced glutathione [cytosol] + H2O [cytosol] => ADP [cytosol] + H+ [cytosol] + Phosphate [cytosol] + Reduced glutathione [periplasm]
   Genes: SEED_fig_6666666_304739_peg_3002 and SEED_fig_6666666_304739_peg_3003

86. Bicarbonate transport (Na/HCO3 cotransport periplasme)
   Sodium [periplasm] + Bicarbonate [periplasm] => Bicarbonate [cytosol] + Sodium [cytosol]
   Genes: SEED_fig_6666666_304739_peg_2027

87. H2O transport via diffusion (periplasm)
   H2O [periplasm] <=> H2O [cytosol]
   Genes: none (spontaneous)

88. H2s transport (periplasm)
   Hydrogen sulfide [cytosol] => Hydrogen sulfide [periplasm]
   Genes: none (spontaneous)

89. L-histidine transport via ABC system (periplasm), EC 3.6.3.21
   ATP [cytosol] + H2O [cytosol] + L-Histidine [periplasm] => ADP [cytosol] + H+ [cytosol] + L-Histidine [cytosol] + Phosphate [cytosol]
   Genes: SEED_fig_6666666_304739_peg_2314

90. L-homoserineserine efflux via proton symport
   L-Homoserine [cytosol] + H+ [periplasm] => H+ [cytosol] + L-Homoserine [periplasm]
   Genes: SEED_fig_6666666_304739_peg_1857

91. L-isoleucine transport via ABC system (periplasm)
   ATP [cytosol] + H2O [cytosol] + L-Isoleucine [periplasm] => ADP [cytosol] + H+ [cytosol] + L-Isoleucine [cytosol] + Phosphate [cytosol]
   Genes: SEED_fig_6666666_304739_peg_1248

92. Indole transport via proton symport, irreversible (periplasm)
   H+ [cytosol] + Indole [cytosol] => H+ [periplasm] + Indole [periplasm]
   Genes: SEED_fig_6666666_304739_peg_2547 or SEED_fig_6666666_304739_peg_2548 or (SEED_fig_6666666_304739_peg_2547 and SEED_fig_6666666_304739_peg_316) or (SEED_fig_6666666_304739_peg_2548 and SEED_fig_6666666_304739_peg_3174) or (SEED_fig_6666666_304739_peg_316 and SEED_fig_6666666_304739_peg_3174) or (SEED_fig_6666666_304739_peg_2548 and SEED_fig_6666666_304739_peg_316 and SEED_fig_6666666_304739_peg_3174)

93. Na+/myo-inositol symporter (periplasm)
   Myo-Inositol [periplasm] + Sodium [periplasm] => Myo-Inositol [cytosol] + Sodium [cytosol]
   Genes: SEED_fig_6666666_304739_peg_2387

94. KDO(2)-lipid IV A transport via ABC system (periplasm)
   ATP [cytosol] + H2O [cytosol] + KDO(2)-lipid IV(A) [cytosol] => ADP [cytosol] + H+ [cytosol] + Phosphate [cytosol] + KDO(2)-lipid IV(A) [periplasm]
   Genes: SEED_fig_6666666_304739_peg_176 or SEED_fig_6666666_304739_peg_1845

95. L-alanyl-D-glutamate transport in via proton symport (periplasm)
   L-alanine-D-glutamate [periplasm] + H+ [periplasm] => L-alanine-D-glutamate [cytosol] + H+ [cytosol]
   Genes: SEED_fig_6666666_304739_peg_299 or SEED_fig_6666666_304739_peg_300

96. L-alanyl-L-glutamate transport in via proton symport (periplasm)
   L-alanine-L-glutamate [periplasm] + H+ [periplasm] => L-alanine-L-glutamate [cytosol] + H+ [cytosol]
   Genes: SEED_fig_6666666_304739_peg_299 or SEED_fig_6666666_304739_peg_300

97. L-leucine transport via ABC system (periplasm)
   ATP [cytosol] + H2O [cytosol] + L-Leucine [periplasm] => ADP [cytosol] + H+ [cytosol] + L-Leucine [cytosol] + Phosphate [cytosol]
   Genes: SEED_fig_6666666_304739_peg_1248

98. L-lysine transport via ABC system (periplasm), EC 3.6.3.21
   ATP [cytosol] + H2O [cytosol] + L-Lysine [periplasm] => ADP [cytosol] + H+ [cytosol] + L-Lysine [cytosol] + Phosphate [cytosol]
   Genes: SEED_fig_6666666_304739_peg_1209 or SEED_fig_6666666_304739_peg_1566 or SEED_fig_6666666_304739_peg_2314

99. Maltose transport via PEP:Pyr PTS (periplasm)
   Phosphoenolpyruvate [cytosol] + Maltose [periplasm] => Maltose 6'-phosphate [cytosol] + Pyruvate [cytosol]
   Genes: SEED_fig_6666666_304739_peg_2325 and SEED_fig_6666666_304739_peg_345

100. D-mannose transport via PEP:Pyr PTS (periplasm)
   Phosphoenolpyruvate [cytosol] + D-Mannose [periplasm] => D-Mannose 6-phosphate [cytosol] + Pyruvate [cytosol]
   Genes: SEED_fig_6666666_304739_peg_345

101. Melibiose transport in via antiport (periplasm)
   Melibiose [cytosol] + H+ [periplasm] => H+ [cytosol] + Melibiose [periplasm]
   Genes: SEED_fig_6666666_304739_peg_291

102. Methanol reversible transport via diffusion (periplasm)
   Methanol [periplasm] <=> Methanol [cytosol]
   Genes: none (spontaneous)

103. L-methionine transport via ABC system (periplasm)
   ATP [cytosol] + H2O [cytosol] + L-Methionine [periplasm] => ADP [cytosol] + H+ [cytosol] + L-Methionine [cytosol] + Phosphate [cytosol]
   Genes: SEED_fig_6666666_304739_peg_1451 or SEED_fig_6666666_304739_peg_1687